One subsystem of Path2Models BMID000000140425, a genome-scale metabolic model of Gramella forsetii (strain KT0803): 6 reactions and 11 genes.
The model assigns no subsystems; reactions are grouped by the KEGG pathway of their KEGG reaction, so a group may be only a fragment of its pathway. Arrows are two-way because the pipeline did not curate directions.

1. R03898, EC 4.2.1.35
   H2O + citraconate(2-) <=> D-erythro-3-methylmalate(2-)  (intracellular)
   Genes: GFO_2096 or GFO_2097

2. (2R,3S)-3-methylmalate:NAD+ oxidoreductase, EC 1.1.1.85, 1.1.1.n5
   NADH(2-) + CO(2) + 2-oxobutanoate <=> D-erythro-3-methylmalate(2-) + NAD(+)  (intracellular)
   Genes: GFO_2098

3. (R)-2-Methylmalate hydro-lyase, EC 4.2.1.35
   H2O + citraconate(2-) <=> D-citramalate(2-)  (intracellular)
   Genes: GFO_2096 or GFO_2097

4. pyruvate:pyruvate acetaldehydetransferase (decarboxylating), EC 2.2.1.6, 4.1.3.18
   H(+) + 2 pyruvate <=> CO(2) + 2-acetyllactate  (intracellular)
   Genes: GFO_2111 or GFO_2112 or MetaCyc_GI79_2111_MONOMER or MetaCyc_GI79_2112_MONOMER

5. R05078, EC 4.2.1.-
   H2O + 4-Methylene-2-oxoglutarate <=> 4-hydroxy-4-methyl-2-oxoglutarate(2-)  (intracellular)
   Genes: GFO_1656 or GFO_2310

6. Itaconate:CoA ligase (ADP-forming), EC 6.2.1.5
   CoA + itaconate(2-) + ATP <=> itaconyl-CoA(5-) + ADP + phosphate  (intracellular)
   Genes: GFO_0752 or GFO_1768

Genes: GFO_2096, GFO_2097, GFO_2098, GFO_2111, GFO_2112, MetaCyc_GI79_2111_MONOMER, MetaCyc_GI79_2112_MONOMER, GFO_1656, GFO_2310, GFO_0752, GFO_1768

Subsystem: C5-Branched dibasic acid metabolism